Metabolic pathways - Sphingomonas rhizophila (part 4 of 6)
KEGG pathway srhi01100
Organism: Sphingomonas rhizophila (Prokaryotes > Bacteria > Alphaproteobacteria > Sphingomonas)
The steps and any description are KEGG's general ones. This genome's genes are matched to them by orthology.

UDP-MurNAc biosynthesis, Fru-6P => UDP-MurNAc (module M00995, partly present):
(3) alpha-D-Glucosamine 1-phosphate <=> N-Acetyl-alpha-D-glucosamine 1-phosphate. Acetyl-CoA + alpha-D-Glucosamine 1-phosphate <=> CoA + N-Acetyl-alpha-D-glucosamine 1-phosphate (R05332, EC 2.3.1.157). Catalysed by bifunctional UDP-N-acetylglucosamine pyrophosphorylase / glucosamine-1-phosphate N-acetyltransferase: glmU (H9L12_06890).
(4) N-Acetyl-alpha-D-glucosamine 1-phosphate <=> UDP-N-acetyl-alpha-D-glucosamine. UTP + N-Acetyl-alpha-D-glucosamine 1-phosphate <=> Diphosphate + UDP-N-acetyl-alpha-D-glucosamine (R00416, EC 2.7.7.23). Catalysed by bifunctional UDP-N-acetylglucosamine pyrophosphorylase / glucosamine-1-phosphate N-acetyltransferase: glmU.
(5) UDP-N-acetyl-alpha-D-glucosamine <=> UDP-N-acetyl-3-(1-carboxyvinyl)-D-glucosamine. Reaction R00660. No gene is listed for this step.
(6) UDP-N-acetyl-3-(1-carboxyvinyl)-D-glucosamine <=> UDP-N-acetylmuramate. UDP-N-acetylmuramate + NAD+ <=> UDP-N-acetyl-3-(1-carboxyvinyl)-D-glucosamine + NADH + H+ (R03191, EC 1.3.1.98). Catalysed by UDP-N-acetylmuramate dehydrogenase: murB (H9L12_08930). Alternatively: UDP-N-acetylmuramate + NADP+ <=> UDP-N-acetyl-3-(1-carboxyvinyl)-D-glucosamine + NADPH + H+ (R03192, EC 1.3.1.98). Catalysed by UDP-N-acetylmuramate dehydrogenase: murB.

Methylcitrate cycle (module M00982, partly present):
(1) Oxaloacetate + Propanoyl-CoA <=> 2-Methylcitrate. Reaction R00931. No gene is listed for this step.
(2) 2-Methylcitrate <=> 2-Methyl-trans-aconitate. Reaction R11263. No gene is listed for this step.
(3) 2-Methyl-trans-aconitate <=> (Z)-But-2-ene-1,2,3-tricarboxylate. Reaction R11264. No gene is listed for this step.
(4) (Z)-But-2-ene-1,2,3-tricarboxylate <=> (2S,3R)-3-Hydroxybutane-1,2,3-tricarboxylate. (2S,3R)-3-Hydroxybutane-1,2,3-tricarboxylate <=> (Z)-But-2-ene-1,2,3-tricarboxylate + H2O (R04425, EC 4.2.1.99). Catalysed by aconitate hydratase A / 2-methylisocitrate dehydratase: acnA.
(5) (2S,3R)-3-Hydroxybutane-1,2,3-tricarboxylate <=> Succinate. (2S,3R)-3-Hydroxybutane-1,2,3-tricarboxylate <=> Pyruvate + Succinate (R00409, EC 4.1.3.30). Catalysed by isocitrate/methylisocitrate lyase: aceA.
(6) Succinate <=> Fumarate. Reaction R02164 (H9L12_09685, H9L12_08800, sdhC, sdhD), as in step 8 of module M00009.
(7) Fumarate <=> (S)-Malate. Reaction R01082 (fumC), as in step 9 of module M00009.
(8) (S)-Malate <=> Oxaloacetate. Reaction R00342 (mdh), as in step 2 of module M00168.

NAD biosynthesis, aspartate => quinolinate => NAD (module M00115, partly present):
(1) L-Aspartate <=> Iminoaspartate. L-Aspartate + Oxygen <=> Iminoaspartate + Hydrogen peroxide (R00481, EC 1.4.3.16). Catalysed by L-aspartate oxidase: nadB (H9L12_11440).
(2) Iminoaspartate <=> Quinolinate. Quinolinate + 2 H2O + Orthophosphate <=> Iminoaspartate + Glycerone phosphate (R04292, EC 2.5.1.72). Catalysed by quinolinate synthase: nadA (H9L12_07735).
(3) Quinolinate <=> Nicotinate D-ribonucleotide. Nicotinate D-ribonucleotide + Diphosphate + CO2 <=> Quinolinate + 5-Phospho-alpha-D-ribose 1-diphosphate (R03348, EC 2.4.2.19). Catalysed by nicotinate-nucleotide pyrophosphorylase (carboxylating): nadC (H9L12_07305).
(4) Nicotinate D-ribonucleotide <=> Deamino-NAD+. ATP + Nicotinate D-ribonucleotide <=> Diphosphate + Deamino-NAD+ (R03005, EC 2.7.7.18). Catalysed by nicotinate-nucleotide adenylyltransferase: H9L12_09575.
(5) Deamino-NAD+ <=> NAD+. Reaction R00189 or R00257. No gene is listed for this step.

Fatty acid biosynthesis, initiation (module M00082, partly present):
(1) Acetyl-CoA <=> Malonyl-CoA. ATP + Acetyl-CoA + HCO3- <=> ADP + Orthophosphate + Malonyl-CoA (R00742, EC 6.4.1.2). Catalysed by acetyl-CoA carboxylase, biotin carboxylase subunit: accC (H9L12_07915); acetyl-CoA carboxylase carboxyl transferase subunit alpha: H9L12_02565; acetyl-CoA carboxylase biotin carboxyl carrier protein: accB (H9L12_07910).
(2) Malonyl-CoA <=> Malonyl-[acyl-carrier protein]. Malonyl-CoA + Acyl-carrier protein <=> CoA + Malonyl-[acyl-carrier protein] (R01626, EC 2.3.1.39). Catalysed by [acyl-carrier-protein] S-malonyltransferase: fabD (H9L12_07125).
(3) From the substrate of step 1: Acetyl-CoA <=> Acetyl-[acyl-carrier protein]. Reaction R01624. No gene is listed for this step.
(4) Acetyl-[acyl-carrier protein] + Malonyl-[acyl-carrier protein] <=> Acetoacetyl-[acp]. Reaction R04355 (fabF), as in step 1 of module M00083.
* Alternative to steps 3-4: Acetyl-CoA + Malonyl-[acyl-carrier protein] <=> Acetoacetyl-[acp]. Acetyl-CoA + Malonyl-[acyl-carrier protein] <=> Acetoacetyl-[acp] + CoA + CO2 (R10707, EC 2.3.1.180). Catalysed by 3-oxoacyl-[acyl-carrier-protein] synthase III: H9L12_13000.

Adenine ribonucleotide degradation, AMP => Urate (module M00958, partly present):
(1) AMP <=> IMP. Reaction R00181. No gene is listed for this step.
(2) IMP <=> Inosine. IMP + H2O <=> Inosine + Orthophosphate (R01126, EC 3.1.3.5). Catalysed by 5'-nucleotidase: H9L12_03505; 5'/3'-nucleotidase: surE (H9L12_03975).
(3) From the substrate of step 1: AMP <=> Adenosine. AMP + H2O <=> Adenosine + Orthophosphate (R00183, EC 3.1.3.5). Catalysed by 5'-nucleotidase: H9L12_03505; 5'/3'-nucleotidase: surE.
(4) Adenosine <=> Inosine. Adenosine + H2O <=> Inosine + Ammonia (R01560, EC 3.5.4.4). Catalysed by purine-nucleoside/S-methyl-5'-thioadenosine phosphorylase / adenosine deaminase: pgeF (H9L12_09980).
(5) Inosine <=> Hypoxanthine. Inosine + Orthophosphate <=> Hypoxanthine + alpha-D-Ribose 1-phosphate (R01863, EC 2.4.2.1). Catalysed by purine-nucleoside/S-methyl-5'-thioadenosine phosphorylase / adenosine deaminase: pgeF.
(6) Hypoxanthine <=> Xanthine. Reaction R01768 or R01769. No gene is listed for this step.
(7) Xanthine <=> Urate. Reaction R02103 or R02107. No gene is listed for this step.

Methionine degradation (module M00035, partly present):
(1) L-Methionine <=> S-Adenosyl-L-methionine. Orthophosphate + Diphosphate + S-Adenosyl-L-methionine <=> ATP + L-Methionine + H2O (R00177, EC 2.5.1.6). Catalysed by S-adenosylmethionine synthetase: H9L12_02120.
(2) S-Adenosyl-L-methionine <=> S-Adenosyl-L-homocysteine. S-Adenosyl-L-methionine + DNA cytosine <=> S-Adenosyl-L-homocysteine + 5-Methylcytosine in DNA (R04858, EC 2.1.1.37). Catalysed by DNA (cytosine-5)-methyltransferase 1: dcm (H9L12_10095).
(3) S-Adenosyl-L-homocysteine <=> L-Homocysteine. S-Adenosyl-L-homocysteine + H2O <=> Adenosine + L-Homocysteine (R00192, EC 3.13.2.1). Catalysed by adenosylhomocysteinase: H9L12_04480.
(4) L-Serine + L-Homocysteine <=> L-Cystathionine. Reaction R01290. No gene is listed for this step.

C1-unit interconversion, prokaryotes (module M00140, partly present):
(1) Tetrahydrofolate <=> 5,10-Methylenetetrahydrofolate. 5,10-Methylenetetrahydrofolate + Glycine + H2O <=> Tetrahydrofolate + L-Serine (R00945, EC 2.1.2.1). Catalysed by glycine hydroxymethyltransferase: H9L12_06205.
(2) 5,10-Methylenetetrahydrofolate <=> 5,10-Methenyltetrahydrofolate. 5,10-Methylenetetrahydrofolate + NADP+ <=> 5,10-Methenyltetrahydrofolate + NADPH (R01220, EC 1.5.1.5). Catalysed by methylenetetrahydrofolate dehydrogenase (NADP+) / methenyltetrahydrofolate cyclohydrolase: folD (H9L12_11110).
(3) 5,10-Methenyltetrahydrofolate <=> 10-Formyltetrahydrofolate. 5,10-Methenyltetrahydrofolate + H2O <=> 10-Formyltetrahydrofolate + H+ (R01655, EC 3.5.4.9). Catalysed by methylenetetrahydrofolate dehydrogenase (NADP+) / methenyltetrahydrofolate cyclohydrolase: folD.
(4) 10-Formyltetrahydrofolate <=> Tetrahydrofolate. Reaction R00943. No gene is listed for this step.

Pantothenate biosynthesis, valine/L-aspartate => pantothenate (module M00119, partly present):
(1) L-Valine <=> 3-Methyl-2-oxobutanoic acid. Reaction R01214 (H9L12_03625), as in step 5 of module M00019.
(2) 3-Methyl-2-oxobutanoic acid <=> 2-Dehydropantoate. 5,10-Methylenetetrahydrofolate + 3-Methyl-2-oxobutanoic acid + H2O <=> Tetrahydrofolate + 2-Dehydropantoate (R01226, EC 2.1.2.11). Catalysed by 3-methyl-2-oxobutanoate hydroxymethyltransferase: panB (H9L12_09065).
(3) 2-Dehydropantoate <=> (R)-Pantoate. Reaction R02472. No gene is listed for this step.
(4) New starting compound: L-Aspartate <=> beta-Alanine. Reaction R00489. No gene is listed for this step.
(5) (R)-Pantoate + beta-Alanine <=> Pantothenate. ATP + (R)-Pantoate + beta-Alanine <=> AMP + Diphosphate + Pantothenate (R02473, EC 6.3.2.1). Catalysed by pantoate--beta-alanine ligase: H9L12_00015.

Biotin biosynthesis, pimeloyl-ACP/CoA => biotin (module M00123, partly present):
(1) Pimeloyl-[acyl-carrier protein] <=> 8-Amino-7-oxononanoate. Pimeloyl-[acyl-carrier protein] + L-Alanine <=> 8-Amino-7-oxononanoate + Acyl-carrier protein + CO2 (R10124, EC 2.3.1.47). Catalysed by 8-amino-7-oxononanoate synthase: H9L12_00725.
(2) New starting compound: Pimeloyl-CoA <=> 8-Amino-7-oxononanoate. Pimeloyl-CoA + L-Alanine <=> 8-Amino-7-oxononanoate + CoA + CO2 (R03210, EC 2.3.1.47). Catalysed by 8-amino-7-oxononanoate synthase: H9L12_00725.
(3) 8-Amino-7-oxononanoate <=> 7,8-Diaminononanoate. Reaction R03231. No gene is listed for this step.
(4) 7,8-Diaminononanoate <=> Dethiobiotin. Reaction R03182. No gene is listed for this step.
(5) Dethiobiotin <=> Biotin. Dethiobiotin + Sulfur donor + 2 S-Adenosyl-L-methionine + 2 e- + 2 H+ <=> Biotin + 2 L-Methionine + 2 5'-Deoxyadenosine (R01078, EC 2.8.1.6). Catalysed by biotin synthase: bioB (H9L12_07240).

Propanoyl-CoA metabolism, propanoyl-CoA => succinyl-CoA (module M00741, partly present):
(1) Propanoyl-CoA <=> (S)-Methylmalonyl-CoA. ATP + Propanoyl-CoA + HCO3- <=> ADP + Orthophosphate + (S)-Methylmalonyl-CoA (R01859, EC 6.4.1.3). Catalysed by propionyl-CoA carboxylase beta subunit: H9L12_00130.
(2) (S)-Methylmalonyl-CoA <=> (R)-Methylmalonyl-CoA. (R)-Methylmalonyl-CoA <=> (S)-Methylmalonyl-CoA (R02765, EC 5.1.99.1). Catalysed by methylmalonyl-CoA/ethylmalonyl-CoA epimerase: mce (H9L12_00140).
(3) (R)-Methylmalonyl-CoA <=> Succinyl-CoA (R00833, EC 5.4.99.2). Catalysed by methylmalonyl-CoA mutase: scpA (H9L12_00145).

Arginine succinyltransferase pathway, arginine => glutamate (module M00879, partly present):
(1) L-Arginine <=> N2-Succinyl-L-arginine. Succinyl-CoA + L-Arginine <=> CoA + N2-Succinyl-L-arginine (R00832, EC 2.3.1.109). Catalysed by arginine N-succinyltransferase: H9L12_02405.
(2) N2-Succinyl-L-arginine <=> N2-Succinyl-L-ornithine. N2-Succinyl-L-arginine + 2 H2O <=> N2-Succinyl-L-ornithine + CO2 + 2 Ammonia (R04189, EC 3.5.3.23). Catalysed by succinylarginine dihydrolase: H9L12_02400.
(3) N2-Succinyl-L-ornithine <=> N-Succinyl-L-glutamate 5-semialdehyde. Reaction R04217. No gene is listed for this step.
(4) N-Succinyl-L-glutamate 5-semialdehyde <=> N-Succinyl-L-glutamate. N-Succinyl-L-glutamate 5-semialdehyde + NAD+ + H2O <=> N-Succinyl-L-glutamate + NADH + H+ (R05049, EC 1.2.1.71). Catalysed by succinylglutamic semialdehyde dehydrogenase: astD (H9L12_02285).
(5) N-Succinyl-L-glutamate <=> L-Glutamate. Reaction R00411. No gene is listed for this step.

Phenylalanine biosynthesis, chorismate => phenylpyruvate => phenylalanine (module M00024, partly present):
(1) Chorismate <=> Prephenate. Reaction R01715. No gene is listed for this step.
(2) Prephenate <=> Phenylpyruvate. Prephenate <=> Phenylpyruvate + H2O + CO2 (R01373, EC 4.2.1.51). Catalysed by prephenate dehydratase: H9L12_10710.
(3) Phenylpyruvate <=> L-Phenylalanine. L-Phenylalanine + 2-Oxoglutarate <=> Phenylpyruvate + L-Glutamate (R00694, EC 2.6.1.57). Catalysed by aromatic-amino-acid transaminase: H9L12_06970.

C10-C20 isoprenoid biosynthesis, bacteria (module M00364, partly present):
(1) Dimethylallyl diphosphate + Isopentenyl diphosphate <=> Geranyl diphosphate. Dimethylallyl diphosphate + Isopentenyl diphosphate <=> Diphosphate + Geranyl diphosphate (R01658, EC 2.5.1.1). Catalysed by farnesyl diphosphate synthase: H9L12_02765.
(2) Geranyl diphosphate + Isopentenyl diphosphate <=> trans,trans-Farnesyl diphosphate. Geranyl diphosphate + Isopentenyl diphosphate <=> Diphosphate + trans,trans-Farnesyl diphosphate (R02003, EC 2.5.1.10). Catalysed by farnesyl diphosphate synthase: H9L12_02765.
(3) trans,trans-Farnesyl diphosphate + Isopentenyl diphosphate <=> Geranylgeranyl diphosphate. Reaction R02061. No gene is listed for this step.

Phosphatidylethanolamine (PE) biosynthesis, PA => PS => PE (module M00093, partly present):
(1) Phosphatidate <=> CDP-diacylglycerol. CTP + Phosphatidate <=> Diphosphate + CDP-diacylglycerol (R01799, EC 2.7.7.41). Catalysed by phosphatidate cytidylyltransferase: H9L12_05130.
(2) CDP-diacylglycerol <=> Phosphatidylserine. Reaction R01800. No gene is listed for this step.
(3) Phosphatidylserine <=> Phosphatidylethanolamine. Phosphatidylserine <=> Phosphatidylethanolamine + CO2 (R02055, EC 4.1.1.65). Catalysed by phosphatidylserine decarboxylase: H9L12_05170.

Guanine ribonucleotide degradation, GMP => Urate (module M00959, partly present):
(1) GMP <=> Guanosine. GMP + H2O <=> Guanosine + Orthophosphate (R01227, EC 3.1.3.5). Catalysed by 5'-nucleotidase: H9L12_03505; 5'/3'-nucleotidase: surE.
(2) Guanosine <=> Guanine. Guanosine + Orthophosphate <=> Guanine + alpha-D-Ribose 1-phosphate (R02147, EC 2.4.2.1). Catalysed by purine-nucleoside/S-methyl-5'-thioadenosine phosphorylase / adenosine deaminase: pgeF.
(3) Guanine <=> Xanthine. Reaction R01676. No gene is listed for this step.
(4) Xanthine <=> Urate. Reaction R02103 or R02107. No gene is listed for this step.

UDP-GalNAcA biosynthesis, UDP-GlcNAc => UDP-GalNAcA (module M01036, partly present):
(1) UDP-N-acetyl-alpha-D-glucosamine <=> UDP-N-acetyl-2-amino-2-deoxy-D-glucuronate. Reaction R00421. No gene is listed for this step.
(2) UDP-N-acetyl-2-amino-2-deoxy-D-glucuronate <=> UDP-N-acetyl-D-galactosaminuronic acid (R08706, EC 5.1.3.45). Catalysed by UDP-N-acetylglucosamine/UDP-N-acetyl-alpha-D-glucosaminouronate 4-epimerase: H9L12_04015.
(3) From the substrate of step 1: UDP-N-acetyl-alpha-D-glucosamine <=> UDP-N-acetyl-D-galactosamine (R00418, EC 5.1.3.7). Catalysed by UDP-N-acetylglucosamine/UDP-N-acetyl-alpha-D-glucosaminouronate 4-epimerase: H9L12_04015.
(4) UDP-N-acetyl-D-galactosamine <=> UDP-N-acetyl-D-galactosaminuronic acid. Reaction R06894. No gene is listed for this step.

Lutein biosynthesis, plants, lycopene => lutein (module M01040, partly present):
(1) Lycopene <=> delta-Carotene. Reaction R06963. No gene is listed for this step.
(2) delta-Carotene <=> alpha-Carotene (R06962, EC 5.5.1.19). Catalysed by lycopene beta-cyclase: crtY.
(3) alpha-Carotene <=> Zeinoxanthin. alpha-Carotene + 2 Reduced ferredoxin + H+ + Oxygen <=> Zeinoxanthin + 2 Oxidized ferredoxin + H2O (R07530, EC 1.14.15.24). Catalysed by beta-carotene 3-hydroxylase: H9L12_01835.
(4) Zeinoxanthin <=> Lutein. Reaction R07531. No gene is listed for this step.

Dimethylsulfoniopropionate (DMSP) degradation, demethylation pathway, DMSP => methanethiol (module M00990, partly present):
(1) S,S-Dimethyl-beta-propiothetin <=> 3-(Methylthio)propanoate. Reaction R10333. No gene is listed for this step.
(2) 3-(Methylthio)propanoate <=> 3-(Methylthio)propanoyl-CoA. ATP + 3-(Methylthio)propanoate + CoA <=> AMP + Diphosphate + 3-(Methylthio)propanoyl-CoA (R10820, EC 6.2.1.44). Catalysed by 3-(methylthio)propionyl---CoA ligase: H9L12_00910.
(3) 3-(Methylthio)propanoyl-CoA <=> 3-(Methylthio)acryloyl-CoA. 3-(Methylthio)propanoyl-CoA + Acceptor <=> 3-(Methylthio)acryloyl-CoA + Reduced acceptor (R11130, EC 1.3.99.41). Catalysed by 3-(methylsulfanyl)propanoyl-CoA dehydrogenase: H9L12_02475, H9L12_03715.
(4) 3-(Methylthio)acryloyl-CoA <=> Methanethiol + Acetaldehyde. Reaction R10936. No gene is listed for this step.

Further reactions:
* Delta7-Avenasterol <=> 5-Dehydroavenasterol. Delta7-Avenasterol + 2 Ferrocytochrome b5 + Oxygen + 2 H+ <=> 5-Dehydroavenasterol + 2 Ferricytochrome b5 + 2 H2O (R07486, EC 1.14.19.20). Catalysed by Delta7-sterol 5-desaturase: H9L12_01855.
* Episterol <=> 5-Dehydroepisterol. Episterol + 2 Ferrocytochrome b5 + Oxygen + 2 H+ <=> 5-Dehydroepisterol + 2 Ferricytochrome b5 + 2 H2O (R07491, EC 1.14.19.20). Catalysed by Delta7-sterol 5-desaturase: H9L12_01855.
* 3-Hydroxypropionyl-CoA <=> Propenoyl-CoA. 3-Hydroxypropionyl-CoA <=> Propenoyl-CoA + H2O (R03045, EC 4.2.1.17). Catalysed by enoyl-CoA hydratase: H9L12_02185.
* Lathosterol <=> 7-Dehydrocholesterol. Lathosterol + 2 Ferrocytochrome b5 + Oxygen + 2 H+ <=> 7-Dehydrocholesterol + 2 Ferricytochrome b5 + 2 H2O (R07215, EC 1.14.19.20). Catalysed by Delta7-sterol 5-desaturase: H9L12_01855.
* 3-Oxo-OPC8-CoA <=> OPC6-CoA. OPC6-CoA + Acetyl-CoA <=> CoA + 3-Oxo-OPC8-CoA (R07891, EC 2.3.1.16). Catalysed by acetyl-CoA acyltransferase: H9L12_03120, H9L12_08445.
* 3-Oxo-OPC6-CoA <=> OPC4-CoA. OPC4-CoA + Acetyl-CoA <=> CoA + 3-Oxo-OPC6-CoA (R07895, EC 2.3.1.16). Catalysed by acetyl-CoA acyltransferase: H9L12_03120, H9L12_08445.
* 3-Oxo-OPC4-CoA <=> (+)-7-Isojasmonic acid CoA. (+)-7-Isojasmonic acid CoA + Acetyl-CoA <=> CoA + 3-Oxo-OPC4-CoA (R07899, EC 2.3.1.16). Catalysed by acetyl-CoA acyltransferase: H9L12_03120, H9L12_08445.
* Acetoacetyl-CoA <=> (R)-3-Hydroxybutanoyl-CoA. (R)-3-Hydroxybutanoyl-CoA + NADP+ <=> Acetoacetyl-CoA + NADPH + H+ (R01977, EC 1.1.1.36). Catalysed by acetoacetyl-CoA reductase: phbB (H9L12_10020).
* (2S)-Ethylmalonyl-CoA <=> (2R)-Ethylmalonyl-CoA (R09979, EC 5.1.99.1). Catalysed by methylmalonyl-CoA/ethylmalonyl-CoA epimerase: mce.
* 2-Oxoglutarate <=> L-Glutamate. L-Glutamate + NADP+ + H2O <=> 2-Oxoglutarate + Ammonia + NADPH + H+ (R00248, EC 1.4.1.13). Catalysed by glutamate synthase (NADPH) large chain: gltB (H9L12_03435); glutamate synthase (NADPH) small chain: H9L12_03440.
* 5'-Methylthioadenosine <=> S-Methyl-5-thio-D-ribose 1-phosphate. 5'-Methylthioadenosine + Orthophosphate <=> Adenine + S-Methyl-5-thio-D-ribose 1-phosphate (R01402, EC 2.4.2.28). Catalysed by purine-nucleoside/S-methyl-5'-thioadenosine phosphorylase / adenosine deaminase: pgeF.
* 4-Methylthio-2-oxobutanoic acid <=> L-Methionine. 4-Methylthio-2-oxobutanoic acid + L-Glutamate <=> L-Methionine + 2-Oxoglutarate (R07396, EC 2.6.1.57). Catalysed by aromatic-amino-acid transaminase: H9L12_06970.
* 5-Oxopentanoate <=> Glutarate. 5-Oxopentanoate + NAD+ + H2O <=> Glutarate + NADH + H+ (R02401, EC 1.2.1.20). Catalysed by succinate-semialdehyde dehydrogenase / glutarate-semialdehyde dehydrogenase: H9L12_07850.
* Glutaryl-CoA <=> Crotonoyl-CoA. Glutaryl-CoA + Electron-transferring flavoprotein <=> Crotonoyl-CoA + Reduced electron-transferring flavoprotein + CO2 (R02488, EC 1.3.8.6). Catalysed by glutaryl-CoA dehydrogenase: H9L12_05065.
* L-2-Aminoadipate 6-semialdehyde <=> L-2-Aminoadipate (R13037). Catalysed by L-aminoadipate-semialdehyde dehydrogenase: H9L12_03675.
* Hydrogenobyrinate a,c diamide <=> Cob(II)yrinate a,c diamide. Hydrogenobyrinate a,c diamide + Cobalt ion + ATP + H2O <=> Cob(II)yrinate a,c diamide + Orthophosphate + ADP + H+ (R05227, EC 6.6.1.2). Catalysed by cobaltochelatase CobS: cobS (H9L12_10530); cobaltochelatase CobT: cobT (H9L12_10525).
* 2-Phosphoglycolate <=> Glycolate. 2-Phosphoglycolate + H2O <=> Glycolate + Orthophosphate (R01334, EC 3.1.3.18). Catalysed by phosphoglycolate phosphatase: H9L12_00465.
* Demethylmenaquinol <=> Menaquinol. Demethylmenaquinol + S-Adenosyl-L-methionine <=> Menaquinol + S-Adenosyl-L-homocysteine (R09736, EC 2.1.1.163). Catalysed by demethylmenaquinone methyltransferase / 2-methoxy-6-polyprenyl-1,4-benzoquinol methylase: H9L12_06140.
* Cob(II)yrinate a,c diamide <=> Adenosyl cobyrinate a,c diamide. 2 ATP + 2 Cob(II)yrinate a,c diamide + [Reduced NADPH---hemoprotein reductase] <=> 2 Triphosphate + 2 Adenosyl cobyrinate a,c diamide + [Oxidized NADPH---hemoprotein reductase] (R12184, EC 2.5.1.17). Catalysed by cob(I)alamin adenosyltransferase: H9L12_11090.
* 3,4-Dihydroxy-L-phenylalanine <=> 4,5-seco-Dopa. 3,4-Dihydroxy-L-phenylalanine + Oxygen <=> 4,5-seco-Dopa (R08836, EC 1.13.11.-). Catalysed by 4,5-DOPA dioxygenase extradiol: ygiD (H9L12_07685).
* L-Tryptophan <=> L-Formylkynurenine. L-Tryptophan + Oxygen <=> L-Formylkynurenine (R00678, EC 1.13.11.11). Catalysed by tryptophan 2,3-dioxygenase: H9L12_11955.
* Oxaloacetate <=> Phosphoenolpyruvate. ATP + Oxaloacetate <=> ADP + Phosphoenolpyruvate + CO2 (R00341, EC 4.1.1.49). Catalysed by phosphoenolpyruvate carboxykinase (ATP): H9L12_05580.
* Glycine <=> 5-Aminolevulinate. Succinyl-CoA + Glycine <=> 5-Aminolevulinate + CoA + CO2 (R00830, EC 2.3.1.37). Catalysed by 5-aminolevulinate synthase: hemA (H9L12_06195), hemA (H9L12_10160).
* Anthraniloyl-CoA <=> 2-Methylquinolin-4-ol. Anthraniloyl-CoA + 2 Malonyl-CoA <=> 2-Methylquinolin-4-ol + 3 CO2 + 3 CoA (R12049, EC 2.3.1.-). Catalysed by acyl carrier protein: H9L12_00730, H9L12_05675, H9L12_06675.
* Indoleglycerol phosphate <=> Indole. Indoleglycerol phosphate <=> Indole + D-Glyceraldehyde 3-phosphate (R02340, EC 4.2.1.20). Catalysed by tryptophan synthase alpha chain: trpA; tryptophan synthase beta chain: trpB.
* Nitrite <=> Nitric oxide. Nitric oxide + H2O + Ferricytochrome c <=> Nitrite + Ferrocytochrome c + H+ (R00783, EC 1.7.2.1). Catalysed by nitrite reductase (NO-forming): nirK (H9L12_10245).
* Nitrite <=> Nitric oxide. Nitric oxide + H2O + Oxidized azurin <=> Nitrite + Reduced azurin + H+ (R00785, EC 1.7.2.1). Catalysed by nitrite reductase (NO-forming): nirK.
* Nitric oxide <=> Nitrous oxide. 2 Nitric oxide + 2 Ferrocytochrome c + 2 H+ <=> Nitrous oxide + 2 Ferricytochrome c + H2O (R00294, EC 1.7.2.5). Catalysed by nitric oxide reductase subunit B: H9L12_10225.
* D-Glucose 1-phosphate <=> UDP-glucose. UTP + D-Glucose 1-phosphate <=> Diphosphate + UDP-glucose (R00289, EC 2.7.7.9). Catalysed by UTP--glucose-1-phosphate uridylyltransferase: H9L12_11065.
* 5,10-Methylenetetrahydrofolate <=> 5-Methyltetrahydrofolate. 5-Methyltetrahydrofolate + NAD+ <=> 5,10-Methylenetetrahydrofolate + NADH + H+ (R07168, EC 1.5.1.54). Catalysed by methylenetetrahydrofolate reductase (NADH): metF (H9L12_08705).
* L-Threonine <=> 2-Oxobutanoate. L-Threonine <=> 2-Oxobutanoate + Ammonia (R00996, EC 4.3.1.19). Catalysed by threonine dehydratase: H9L12_04875, H9L12_08680.
* L-Tryptophan <=> 7-Chloro-L-tryptophan. L-Tryptophan + FADH2 + Cl- + Oxygen + H+ <=> 7-Chloro-L-tryptophan + FAD + 2 H2O (R09570, EC 1.14.19.9). Catalysed by tryptophan 7-halogenase: H9L12_00215, H9L12_00355, H9L12_00360, H9L12_00370, H9L12_00390, H9L12_01575, H9L12_09410, H9L12_10305.
* Ammonia <=> L-Glutamine. ATP + L-Glutamate + Ammonia <=> ADP + Orthophosphate + L-Glutamine (R00253, EC 6.3.1.2). Catalysed by glutamine synthetase: glnA (H9L12_03195).
* (2R)-3-Sulfolactate <=> 3-Sulfopyruvate. (2R)-3-Sulfolactate + NAD+ <=> 3-Sulfopyruvate + NADH + H+ (R07136, EC 1.1.1.37). Catalysed by malate dehydrogenase: mdh.
* O-Phospho-L-homoserine <=> L-Threonine. O-Phospho-L-homoserine + H2O <=> L-Threonine + Orthophosphate (R01466, EC 4.2.3.1). Catalysed by threonine synthase: thrC (H9L12_10695).
* UDP-glucose <=> Amylose. UDP-glucose + Amylose <=> UDP + Amylose (R00292, EC 2.4.1.11). Catalysed by glycogen synthase: H9L12_03235.
* L-Serine <=> Pyruvate. L-Serine <=> Pyruvate + Ammonia (R00220, EC 4.3.1.19). Catalysed by threonine dehydratase: H9L12_04875, H9L12_08680.
* L-Histidine <=> Hercynine. L-Histidine + 3 S-Adenosyl-L-methionine + H+ <=> Hercynine + 3 S-Adenosyl-L-homocysteine (R01169, EC 2.1.1.44). Catalysed by L-histidine Nalpha-methyltransferase: egtD (H9L12_11100).
* 1D-myo-Inositol 3-phosphate <=> myo-Inositol. 1D-myo-Inositol 3-phosphate + H2O <=> myo-Inositol + Orthophosphate (R01187, EC 3.1.3.25). Catalysed by myo-inositol-1(or 4)-monophosphatase: H9L12_05910.
* (S)-1-Pyrroline-5-carboxylate <=> L-Proline. L-Proline + NADP+ <=> (S)-1-Pyrroline-5-carboxylate + NADPH + H+ (R01251, EC 1.5.1.2). Catalysed by pyrroline-5-carboxylate reductase: H9L12_03620.
* (S)-Malate <=> Pyruvate + CO2. (S)-Malate + NADP+ <=> Pyruvate + CO2 + NADPH + H+ (R00216, EC 1.1.1.40). Catalysed by malate dehydrogenase (oxaloacetate-decarboxylating)(NADP+): H9L12_10865.
* Sulfate <=> Adenylyl sulfate. ATP + Sulfate <=> Diphosphate + Adenylyl sulfate (R00529, EC 2.7.7.4). Catalysed by bifunctional enzyme CysN/CysC: cysN (H9L12_04335); sulfate adenylyltransferase subunit 2: cysD (H9L12_04340).
* Adenylyl sulfate <=> 3'-Phosphoadenylyl sulfate. ATP + Adenylyl sulfate <=> ADP + 3'-Phosphoadenylyl sulfate (R00509, EC 2.7.1.25). Catalysed by bifunctional enzyme CysN/CysC: cysN.
* D-erythro-3-Methylmalate <=> 2-Oxobutanoate. 2-Oxobutanoate + CO2 + NADH + H+ <=> D-erythro-3-Methylmalate + NAD+ (R00994, EC 1.1.1.85). Catalysed by 3-isopropylmalate dehydrogenase: H9L12_01700.
* D-Galactose <=> alpha-D-Galactose (R10619, EC 5.1.3.3). Catalysed by aldose 1-epimerase: H9L12_00405.
* 1-Acyl-sn-glycerol 3-phosphate <=> Phosphatidate. Phosphatidate + CoA <=> 1-Acyl-sn-glycerol 3-phosphate + Acyl-CoA (R02241, EC 2.3.1.51). Catalysed by 1-acyl-sn-glycerol-3-phosphate acyltransferase: H9L12_11810.
* 2,5-Dioxopentanoate <=> 2-Oxoglutarate. 2,5-Dioxopentanoate + NADP+ + H2O <=> 2-Oxoglutarate + NADPH + H+ (R00264, EC 1.2.1.26). Catalysed by 2,5-dioxopentanoate dehydrogenase: H9L12_00230.
* (S)-1-Pyrroline-5-carboxylate <=> L-Proline. L-Proline + NAD+ <=> (S)-1-Pyrroline-5-carboxylate + NADH + H+ (R01248, EC 1.5.1.2). Catalysed by pyrroline-5-carboxylate reductase: H9L12_03620.
* Canthaxanthin <=> Phoenicoxanthin. Canthaxanthin + 2 Reduced ferredoxin + H+ + Oxygen <=> Phoenicoxanthin + 2 Oxidized ferredoxin + H2O (R07568, EC 1.14.15.24). Catalysed by beta-carotene 3-hydroxylase: H9L12_01835.
* Phoenicoxanthin <=> Astaxanthin. Phoenicoxanthin + 2 Reduced ferredoxin + H+ + Oxygen <=> Astaxanthin + 2 Oxidized ferredoxin + H2O (R07572, EC 1.14.15.24). Catalysed by beta-carotene 3-hydroxylase: H9L12_01835.
* N-Acetylmuramic acid alpha-1-phosphate <=> UDP-N-acetylmuramate. N-Acetylmuramic acid alpha-1-phosphate + UTP <=> UDP-N-acetylmuramate + Diphosphate (R11025, EC 2.7.7.99). Catalysed by N-acetyl-alpha-D-muramate 1-phosphate uridylyltransferase: H9L12_04505.
* Succinate semialdehyde <=> Succinate. Succinate semialdehyde + NAD+ + H2O <=> Succinate + NADH + H+ (R00713, EC 1.2.1.16). Catalysed by succinate-semialdehyde dehydrogenase / glutarate-semialdehyde dehydrogenase: H9L12_07850.
* Succinate semialdehyde <=> Succinate. Succinate semialdehyde + NADP+ + H2O <=> Succinate + NADPH + H+ (R00714, EC 1.2.1.16, 1.2.1.79). Catalysed by succinate-semialdehyde dehydrogenase / glutarate-semialdehyde dehydrogenase: H9L12_07850.
* Prephenate <=> L-Arogenate. Oxaloacetate + L-Arogenate <=> L-Aspartate + Prephenate (R01731, EC 2.6.1.57). Catalysed by aromatic-amino-acid transaminase: H9L12_06970.
* 1-Acylglycerol <=> Glycerol. 1-Acylglycerol + H2O <=> Glycerol + Fatty acid (R01351, EC 3.1.1.23). Catalysed by acylglycerol lipase: H9L12_11300.
* (2R,3S)-3-Isopropylmalate <=> (2S)-2-Isopropyl-3-oxosuccinate. (2R,3S)-3-Isopropylmalate + NAD+ <=> (2S)-2-Isopropyl-3-oxosuccinate + NADH + H+ (R04426, EC 1.1.1.85). Catalysed by 3-isopropylmalate dehydrogenase: H9L12_01700.
* L-Arogenate <=> L-Phenylalanine. L-Arogenate <=> L-Phenylalanine + H2O + CO2 (R00691, EC 4.2.1.51). Catalysed by prephenate dehydratase: H9L12_10710.
* UDP-glucuronate <=> UDP-D-xylose. UDP-glucuronate <=> UDP-D-xylose + CO2 (R01384, EC 4.1.1.35). Catalysed by UDP-glucuronate decarboxylase: H9L12_01490.
* UDP-N-acetyl-alpha-D-glucosamine <=> UDP-N-acetyl-D-mannosamine (R00420, EC 5.1.3.14). Catalysed by UDP-N-acetylglucosamine 2-epimerase (non-hydrolysing): wecB (H9L12_01880).
* Ubiquinone + NADH + H+ => Ubiquinol + NAD+. Ubiquinone + NADH + H+ + 4 H+ <=> Ubiquinol + NAD+ + 4 H+ (R11945, EC 7.1.1.2). Catalysed by NADH-quinone oxidoreductase subunit A: ndhC (H9L12_05900); NADH-quinone oxidoreductase subunit B: H9L12_05895; NADH-quinone oxidoreductase subunit C: H9L12_05890; NADH-quinone oxidoreductase subunit D: H9L12_05885; NADH-quinone oxidoreductase subunit E: H9L12_05880; NADH-quinone oxidoreductase subunit F: nuoF (H9L12_05870); NADH-quinone oxidoreductase subunit G: H9L12_05850; NADH-quinone oxidoreductase subunit H: nuoH (H9L12_05845); NADH-quinone oxidoreductase subunit I: nuoI (H9L12_05840); NADH-quinone oxidoreductase subunit J: H9L12_05835; NADH-quinone oxidoreductase subunit K: nuoK (H9L12_05830); NADH-quinone oxidoreductase subunit L: nuoL (H9L12_05825); NADH-quinone oxidoreductase subunit M: H9L12_05820; NADH-quinone oxidoreductase subunit N: nuoN (H9L12_05815).
* 2-Oxoadipate <=> Glutaryl-CoA. 2-Oxoadipate + CoA + NAD+ <=> Glutaryl-CoA + CO2 + NADH + H+ (R01933, EC 1.2.1.-). Catalysed by dihydrolipoyl dehydrogenase: lpdA; 2-oxoglutarate dehydrogenase E2 component (dihydrolipoamide succinyltransferase): H9L12_06960, odhB.
* Malonyl-[acyl-carrier protein] + Hexadecanoyl-[acp] <=> 3-Oxostearoyl-[acp]. Hexadecanoyl-[acp] + Malonyl-[acyl-carrier protein] <=> 3-Oxostearoyl-[acp] + Acyl-carrier protein + CO2 (R07762, EC 2.3.1.179). Catalysed by 3-oxoacyl-[acyl-carrier-protein] synthase II: fabF.
* 3-Oxostearoyl-[acp] <=> (3R)-3-Hydroxyoctadecanoyl-[acyl-carrier protein]. 3-Oxostearoyl-[acp] + NADPH + H+ <=> (3R)-3-Hydroxyoctadecanoyl-[acyl-carrier protein] + NADP+ (R07763, EC 1.1.1.100). Catalysed by 3-oxoacyl-[acyl-carrier protein] reductase: fabG.
